# Metabolic pathways - Caldicellulosiruptor saccharolyticus (part 3 of 5)
KEGG pathway csc01100
Organism: Caldicellulosiruptor saccharolyticus (Prokaryotes > Bacteria > other Bacillota > Caldicellulosiruptor)
Genes are placed on KEGG's reference pathway by orthology. The organism may not use every step.

[Shikimate pathway, phosphoenolpyruvate + erythrose-4P => chorismate (module M00022, partly present)]
7) 5-O-(1-Carboxyvinyl)-3-phosphoshikimate <=> Chorismate. 5-O-(1-Carboxyvinyl)-3-phosphoshikimate <=> Chorismate + Orthophosphate (R01714, EC 4.2.3.5). Catalysed by chorismate synthase: Csac_1844.

[De novo pyrimidine biosynthesis, glutamine (+ PRPP) => UMP (module M00051, partly present)]
1) L-Glutamine <=> Carbamoyl phosphate. 2 ATP + L-Glutamine + HCO3- + H2O <=> 2 ADP + Orthophosphate + L-Glutamate + Carbamoyl phosphate (R00575, EC 6.3.5.5). Catalysed by carbamoyl-phosphate synthase large subunit: Csac_1934, Csac_2228; carbamoyl-phosphate synthase small subunit: Csac_2227.
2) Carbamoyl phosphate <=> N-Carbamoyl-L-aspartate. Carbamoyl phosphate + L-Aspartate <=> Orthophosphate + N-Carbamoyl-L-aspartate (R01397, EC 2.1.3.2). Catalysed by aspartate carbamoyltransferase catalytic subunit: Csac_1931.
3) N-Carbamoyl-L-aspartate <=> (S)-Dihydroorotate. (S)-Dihydroorotate + H2O <=> N-Carbamoyl-L-aspartate (R01993, EC 3.5.2.3). Catalysed by dihydroorotase: Csac_1932.
4) (S)-Dihydroorotate <=> Orotate. (S)-Dihydroorotate + NAD+ <=> Orotate + H+ + NADH (R01869, EC 1.3.1.14). Catalysed by dihydroorotate dehydrogenase electron transfer subunit: Csac_1935; dihydroorotate dehydrogenase (NAD+) catalytic subunit: Csac_1936.
5) Orotate + 5-Phospho-alpha-D-ribose 1-diphosphate <=> Orotidine 5'-phosphate. Orotidine 5'-phosphate + Diphosphate <=> Orotate + 5-Phospho-alpha-D-ribose 1-diphosphate (R01870, EC 2.4.2.10). Catalysed by orotate phosphoribosyltransferase: Csac_1938.
6) Orotidine 5'-phosphate <=> UMP. Orotidine 5'-phosphate <=> UMP + CO2 (R00965, EC 4.1.1.23). Catalysed by orotidine-5'-phosphate decarboxylase: Csac_1933.

[Arginine biosynthesis, glutamate => acetylcitrulline => arginine (module M00845, partly present)]
1) L-Glutamate <=> N-Acetyl-L-glutamate. Acetyl-CoA + L-Glutamate <=> CoA + N-Acetyl-L-glutamate (R00259, EC 2.3.1.1). Catalysed by N-acetylglutamate synthase: Csac_1233.
2) N-Acetyl-L-glutamate <=> N-Acetyl-L-glutamate 5-phosphate. ATP + N-Acetyl-L-glutamate <=> ADP + N-Acetyl-L-glutamate 5-phosphate (R02649, EC 2.7.2.8). Catalysed by acetylglutamate kinase: Csac_1530.
3) N-Acetyl-L-glutamate 5-phosphate <=> N-Acetyl-L-glutamate 5-semialdehyde. N-Acetyl-L-glutamate 5-semialdehyde + Orthophosphate + NADP+ <=> N-Acetyl-L-glutamate 5-phosphate + NADPH + H+ (R03443, EC 1.2.1.38). Catalysed by N-acetyl-gamma-glutamyl-phosphate reductase: Csac_1531.
4) N-Acetyl-L-glutamate 5-semialdehyde <=> N-Acetylornithine. N-Acetylornithine + 2-Oxoglutarate <=> N-Acetyl-L-glutamate 5-semialdehyde + L-Glutamate (R02283, EC 2.6.1.11). Catalysed by acetylornithine/N-succinyldiaminopimelate aminotransferase: Csac_2379.
5) N-Acetylornithine + Carbamoyl phosphate <=> N-Acetyl-L-citrulline. Reaction R07245. No gene is listed for this step.
6) N-Acetyl-L-citrulline <=> L-Citrulline. Reaction R09107. No gene is listed for this step.
7) L-Citrulline + L-Aspartate <=> N-(L-Arginino)succinate. Reaction R01954 (Csac_1814), as in step 2 of module M00844.
8) N-(L-Arginino)succinate <=> L-Arginine + Fumarate. Reaction R01086 (Csac_1813), as in step 3 of module M00844.

[Guanine ribonucleotide biosynthesis, IMP => GDP,GTP (module M00050, partly present)]
1) IMP <=> Xanthosine 5'-phosphate. IMP + NAD+ + H2O <=> Xanthosine 5'-phosphate + NADH + H+ (R01130, EC 1.1.1.205). Catalysed by IMP dehydrogenase: Csac_1713.
2) Xanthosine 5'-phosphate <=> GMP. ATP + Xanthosine 5'-phosphate + Ammonia <=> AMP + Diphosphate + GMP (R01230, EC 6.3.5.2). Catalysed by GMP synthase (glutamine-hydrolysing): Csac_1978. Alternatively: ATP + Xanthosine 5'-phosphate + L-Glutamine + H2O <=> AMP + Diphosphate + GMP + L-Glutamate (R01231, EC 6.3.5.2). Catalysed by GMP synthase (glutamine-hydrolysing): Csac_1978.
3) GMP <=> GDP. ATP + GMP <=> ADP + GDP (R00332, EC 2.7.4.8). Catalysed by guanylate kinase: Csac_2086.
4) GDP <=> GTP. Reaction R00330. No gene is listed for this step.

[Pantothenate biosynthesis, valine/L-aspartate => pantothenate (module M00119, partly present)]
1) L-Valine <=> 3-Methyl-2-oxobutanoic acid. Reaction R01214 (Csac_0835), as in step 5 of module M00019.
2) 3-Methyl-2-oxobutanoic acid <=> 2-Dehydropantoate. 5,10-Methylenetetrahydrofolate + 3-Methyl-2-oxobutanoic acid + H2O <=> Tetrahydrofolate + 2-Dehydropantoate (R01226, EC 2.1.2.11). Catalysed by 3-methyl-2-oxobutanoate hydroxymethyltransferase: Csac_2710.
3) 2-Dehydropantoate <=> (R)-Pantoate. Reaction R02472. No gene is listed for this step.
4) New starting compound: L-Aspartate <=> beta-Alanine. L-Aspartate <=> beta-Alanine + CO2 (R00489, EC 4.1.1.11). Catalysed by aspartate 1-decarboxylase: Csac_2708.
5) (R)-Pantoate + beta-Alanine <=> Pantothenate. ATP + (R)-Pantoate + beta-Alanine <=> AMP + Diphosphate + Pantothenate (R02473, EC 6.3.2.1). Catalysed by pantoate--beta-alanine ligase: Csac_2709.

[Molybdenum cofactor biosynthesis, GTP => molybdenum cofactor (module M00880, partly present)]
1) GTP <=> (8S)-3',8-Cyclo-7,8-dihydroguanosine 5'-triphosphate. GTP + S-Adenosyl-L-methionine + Reduced acceptor <=> (8S)-3',8-Cyclo-7,8-dihydroguanosine 5'-triphosphate + 5'-Deoxyadenosine + L-Methionine + Acceptor (R09394, EC 4.1.99.22). Catalysed by GTP 3',8-cyclase: Csac_0977.
2) (8S)-3',8-Cyclo-7,8-dihydroguanosine 5'-triphosphate <=> Precursor Z. (8S)-3',8-Cyclo-7,8-dihydroguanosine 5'-triphosphate + H2O <=> Precursor Z + Diphosphate (R11372, EC 4.6.1.17). Catalysed by cyclic pyranopterin monophosphate synthase: Csac_0978.
3) Precursor Z <=> Molybdopterin. Reaction R09395. No gene is listed for this step.
4) Molybdopterin <=> Adenylated molybdopterin. ATP + Molybdopterin <=> Diphosphate + Adenylated molybdopterin (R09726, EC 2.7.7.75). Catalysed by molybdopterin adenylyltransferase: Csac_0979.
5) Adenylated molybdopterin <=> Molybdoenzyme molybdenum cofactor. Adenylated molybdopterin + Molybdate <=> Molybdoenzyme molybdenum cofactor + AMP + H2O (R09735, EC 2.10.1.1). Catalysed by molybdopterin molybdotransferase: Csac_0975, Csac_0976.

[Phenylalanine biosynthesis, chorismate => phenylpyruvate => phenylalanine (module M00024, partly present)]
1) Chorismate <=> Prephenate (R01715, EC 5.4.99.5). Catalysed by chorismate mutase: Csac_1888; chorismate mutase: Csac_0995.
2) Prephenate <=> Phenylpyruvate. Prephenate <=> Phenylpyruvate + H2O + CO2 (R01373, EC 4.2.1.51). Catalysed by prephenate dehydratase: Csac_1462.
3) Phenylpyruvate <=> L-Phenylalanine. L-Phenylalanine + 2-Oxoglutarate <=> Phenylpyruvate + L-Glutamate (R00694, EC 2.6.1.1, 2.6.1.9). Catalysed by aspartate aminotransferase: Csac_1578; histidinol-phosphate aminotransferase: Csac_2024, Csac_2697.

[Tyrosine biosynthesis, chorismate => HPP => tyrosine (module M00025, partly present)]
1) Chorismate <=> Prephenate. Reaction R01715 (Csac_1888, Csac_0995), as in step 1 of module M00024.
2) Prephenate <=> 3-(4-Hydroxyphenyl)pyruvate. Prephenate + NAD+ <=> 3-(4-Hydroxyphenyl)pyruvate + CO2 + NADH + H+ (R01728, EC 1.3.1.12). Catalysed by prephenate dehydrogenase: Csac_2699.
3) 3-(4-Hydroxyphenyl)pyruvate <=> L-Tyrosine. L-Tyrosine + 2-Oxoglutarate <=> 3-(4-Hydroxyphenyl)pyruvate + L-Glutamate (R00734, EC 2.6.1.1, 2.6.1.9). Catalysed by aspartate aminotransferase: Csac_1578; histidinol-phosphate aminotransferase: Csac_2024, Csac_2697.

[C10-C20 isoprenoid biosynthesis, bacteria (module M00364, partly present)]
1) Dimethylallyl diphosphate + Isopentenyl diphosphate <=> Geranyl diphosphate. Dimethylallyl diphosphate + Isopentenyl diphosphate <=> Diphosphate + Geranyl diphosphate (R01658, EC 2.5.1.1). Catalysed by geranylgeranyl diphosphate synthase, type II: Csac_2120.
2) Geranyl diphosphate + Isopentenyl diphosphate <=> trans,trans-Farnesyl diphosphate. Geranyl diphosphate + Isopentenyl diphosphate <=> Diphosphate + trans,trans-Farnesyl diphosphate (R02003, EC 2.5.1.10). Catalysed by geranylgeranyl diphosphate synthase, type II: Csac_2120.
3) trans,trans-Farnesyl diphosphate + Isopentenyl diphosphate <=> Geranylgeranyl diphosphate. trans,trans-Farnesyl diphosphate + Isopentenyl diphosphate <=> Diphosphate + Geranylgeranyl diphosphate (R02061, EC 2.5.1.29). Catalysed by geranylgeranyl diphosphate synthase, type II: Csac_2120.

[Adenine ribonucleotide biosynthesis, IMP => ADP,ATP (module M00049, partly present)]
1) IMP <=> N6-(1,2-Dicarboxyethyl)-AMP. GTP + IMP + L-Aspartate <=> GDP + Orthophosphate + N6-(1,2-Dicarboxyethyl)-AMP (R01135, EC 6.3.4.4). Catalysed by adenylosuccinate synthase: Csac_2578.
2) N6-(1,2-Dicarboxyethyl)-AMP <=> AMP. N6-(1,2-Dicarboxyethyl)-AMP <=> Fumarate + AMP (R01083, EC 4.3.2.2). Catalysed by adenylosuccinate lyase: Csac_1579.
3) AMP <=> ADP. ATP + AMP <=> 2 ADP (R00127, EC 2.7.4.3). Catalysed by adenylate kinase: Csac_2267.
4) ADP <=> ATP. Reaction R00331. No gene is listed for this step.

[Pyrimidine ribonucleotide biosynthesis, UMP => UDP/UTP,CDP/CTP (module M00052, partly present)]
1) UMP <=> UDP. ATP + UMP <=> ADP + UDP (R00158, EC 2.7.4.22). Catalysed by uridylate kinase: Csac_2357.
2) UDP <=> UTP. Reaction R00156. No gene is listed for this step.
3) UTP <=> CTP. ATP + UTP + Ammonia <=> ADP + Orthophosphate + CTP (R00571, EC 6.3.4.2). Catalysed by CTP synthase: Csac_2561. Alternatively: ATP + UTP + L-Glutamine + H2O <=> ADP + Orthophosphate + CTP + L-Glutamate (R00573, EC 6.3.4.2). Catalysed by CTP synthase: Csac_2561.
4) CTP <=> CDP. Reaction R00570. No gene is listed for this step.

[Biotin biosynthesis, pimeloyl-ACP/CoA => biotin (module M00123, partly present)]
1) Pimeloyl-[acyl-carrier protein] <=> 8-Amino-7-oxononanoate. Reaction R10124. No gene is listed for this step.
2) New starting compound: Pimeloyl-CoA <=> 8-Amino-7-oxononanoate. Reaction R03210. No gene is listed for this step.
3) 8-Amino-7-oxononanoate <=> 7,8-Diaminononanoate. S-Adenosyl-L-methionine + 8-Amino-7-oxononanoate <=> S-Adenosyl-4-methylthio-2-oxobutanoate + 7,8-Diaminononanoate (R03231, EC 2.6.1.62). Catalysed by adenosylmethionine---8-amino-7-oxononanoate aminotransferase: Csac_0306.
4) 7,8-Diaminononanoate <=> Dethiobiotin. ATP + 7,8-Diaminononanoate + CO2 <=> ADP + Orthophosphate + Dethiobiotin (R03182, EC 6.3.3.3). Catalysed by dethiobiotin synthetase: Csac_0305.
5) Dethiobiotin <=> Biotin. Dethiobiotin + Sulfur donor + 2 S-Adenosyl-L-methionine + 2 e- + 2 H+ <=> Biotin + 2 L-Methionine + 2 5'-Deoxyadenosine (R01078, EC 2.8.1.6). Catalysed by biotin synthase: Csac_0307, Csac_0491.

[Isoleucine biosynthesis, pyruvate => 2-oxobutanoate (module M00535, partly present)]
1) Pyruvate <=> (R)-2-Methylmalate. Reaction R07399. No gene is listed for this step.
2) (R)-2-Methylmalate <=> 2-Methylmaleate. (R)-2-Methylmalate <=> 2-Methylmaleate + H2O (R03896, EC 4.2.1.35). Catalysed by 3-isopropylmalate/(R)-2-methylmalate dehydratase large subunit: Csac_1331; 3-isopropylmalate/(R)-2-methylmalate dehydratase small subunit: Csac_1332.
3) 2-Methylmaleate <=> D-erythro-3-Methylmalate. 2-Methylmaleate + H2O <=> D-erythro-3-Methylmalate (R03898, EC 4.2.1.35). Catalysed by 3-isopropylmalate/(R)-2-methylmalate dehydratase large subunit: Csac_1331; 3-isopropylmalate/(R)-2-methylmalate dehydratase small subunit: Csac_1332.
4) D-erythro-3-Methylmalate <=> 2-Oxobutanoate. 2-Oxobutanoate + CO2 + NADH + H+ <=> D-erythro-3-Methylmalate + NAD+ (R00994, EC 1.1.1.85). Catalysed by 3-isopropylmalate dehydrogenase: Csac_1333.

[Pyrimidine deoxyribonucleotide biosynthesis, UDP => dTTP (module M00938, partly present)]
1) UDP <=> dUDP. Reaction R02018. No gene is listed for this step.
2) dUDP <=> dUTP. Reaction R02331. No gene is listed for this step.
3) dUTP <=> dUMP. dUTP + H2O <=> dUMP + Diphosphate (R02100, EC 3.6.1.23). Catalysed by dUTP diphosphatase: Csac_1964.
4) dUMP <=> dTMP. 5,10-Methylenetetrahydrofolate + dUMP + NADPH + H+ <=> Tetrahydrofolate + dTMP + NADP+ (R06613, EC 2.1.1.148). Catalysed by thymidylate synthase (FAD): Csac_1367.
5) dTMP <=> dTDP. ATP + dTMP <=> ADP + dTDP (R02094, EC 2.7.4.9). Catalysed by dTMP kinase: Csac_0740.
6) dTDP <=> dTTP. Reaction R02093. No gene is listed for this step.

[Thiamine salvage pathway, HMP/HET => TMP (module M00899, partly present)]
1) 5-(2-Hydroxyethyl)-4-methylthiazole <=> 4-Methyl-5-(2-phosphooxyethyl)thiazole. Reaction R04448. No gene is listed for this step.
2) New starting compound: 4-Amino-5-hydroxymethyl-2-methylpyrimidine <=> 4-Amino-2-methyl-5-(phosphooxymethyl)pyrimidine. ATP + 4-Amino-5-hydroxymethyl-2-methylpyrimidine <=> ADP + 4-Amino-2-methyl-5-(phosphooxymethyl)pyrimidine (R03471, EC 2.7.1.49). Catalysed by hydroxymethylpyrimidine/phosphomethylpyrimidine kinase: Csac_0256.
3) 4-Amino-2-methyl-5-(phosphooxymethyl)pyrimidine <=> 4-Amino-5-hydroxymethyl-2-methylpyrimidine diphosphate. Reaction R04509 (Csac_0256), as in step 7 of module M00127.
4) 4-Amino-5-hydroxymethyl-2-methylpyrimidine diphosphate + 4-Methyl-5-(2-phosphooxyethyl)thiazole <=> Thiamin monophosphate. 4-Amino-5-hydroxymethyl-2-methylpyrimidine diphosphate + 4-Methyl-5-(2-phosphooxyethyl)thiazole <=> Diphosphate + Thiamin monophosphate (R03223, EC 2.5.1.3). Catalysed by thiamine-phosphate pyrophosphorylase: Csac_0254.

[UDP-ManNAc3NAcA biosynthesis, UDP-GlcNAc => UDP-ManNAc3NAcA (module M01035, partly present)]
1) UDP-N-acetyl-alpha-D-glucosamine <=> UDP-N-acetyl-2-amino-2-deoxy-D-glucuronate. UDP-N-acetyl-alpha-D-glucosamine + 2 NAD+ + H2O <=> UDP-N-acetyl-2-amino-2-deoxy-D-glucuronate + 2 NADH + 2 H+ (R00421, EC 1.1.1.136). Catalysed by UDP-N-acetyl-D-glucosamine dehydrogenase: Csac_1803, Csac_2360.
2) UDP-N-acetyl-2-amino-2-deoxy-D-glucuronate <=> UDP-2-acetamido-2-deoxy-alpha-D-ribo-hex-3-uluronate. UDP-N-acetyl-2-amino-2-deoxy-D-glucuronate + NAD+ <=> UDP-2-acetamido-2-deoxy-alpha-D-ribo-hex-3-uluronate + NADH + H+ (R10140, EC 1.1.1.335). Catalysed by UDP-N-acetyl-2-amino-2-deoxyglucuronate dehydrogenase: Csac_0599, Csac_1804.
3) UDP-2-acetamido-2-deoxy-alpha-D-ribo-hex-3-uluronate <=> UDP-2-acetamido-3-amino-2,3-dideoxy-alpha-D-glucuronate. Reaction R10141. No gene is listed for this step.
4) UDP-2-acetamido-3-amino-2,3-dideoxy-alpha-D-glucuronate <=> UDP-2,3-diacetamido-2,3-dideoxy-alpha-D-glucuronate. Acetyl-CoA + UDP-2-acetamido-3-amino-2,3-dideoxy-alpha-D-glucuronate <=> CoA + UDP-2,3-diacetamido-2,3-dideoxy-alpha-D-glucuronate (R10100, EC 2.3.1.201). Catalysed by UDP-2-acetamido-3-amino-2,3-dideoxy-glucuronate N-acetyltransferase: Csac_1805.
5) UDP-2,3-diacetamido-2,3-dideoxy-alpha-D-glucuronate <=> UDP-2,3-diacetamido-2,3-dideoxy-alpha-D-mannuronate. Reaction R09600. No gene is listed for this step.

[Serine biosynthesis, glycerate-3P => serine (module M00020, partly present)]
1) 3-Phospho-D-glycerate <=> 3-Phosphonooxypyruvate. 3-Phospho-D-glycerate + NAD+ <=> 3-Phosphonooxypyruvate + NADH + H+ (R01513, EC 1.1.1.95). Catalysed by D-3-phosphoglycerate dehydrogenase / 2-oxoglutarate reductase: Csac_1304.
2) 3-Phosphonooxypyruvate <=> O-Phospho-L-serine. Reaction R04173. No gene is listed for this step.
3) O-Phospho-L-serine <=> L-Serine. O-Phospho-L-serine + H2O <=> L-Serine + Orthophosphate (R00582, EC 3.1.3.3). Catalysed by phosphoserine phosphatase: Csac_1886.

[Methionine degradation (module M00035, partly present)]
1) L-Methionine <=> S-Adenosyl-L-methionine. Orthophosphate + Diphosphate + S-Adenosyl-L-methionine <=> ATP + L-Methionine + H2O (R00177, EC 2.5.1.6). Catalysed by S-adenosylmethionine synthetase: Csac_0857.
2) S-Adenosyl-L-methionine <=> S-Adenosyl-L-homocysteine. Reaction R04858. No gene is listed for this step.
3) S-Adenosyl-L-homocysteine <=> L-Homocysteine. S-Adenosyl-L-homocysteine + H2O <=> Adenosine + L-Homocysteine (R00192, EC 3.13.2.1). Catalysed by adenosylhomocysteinase: Csac_1467.
4) L-Serine + L-Homocysteine <=> L-Cystathionine. Reaction R01290. No gene is listed for this step.

[Further reactions]
- Acetoacetyl-[acp] <=> (3R)-3-Hydroxybutanoyl-[acyl-carrier protein]. (3R)-3-Hydroxybutanoyl-[acyl-carrier protein] + NADP+ <=> Acetoacetyl-[acp] + NADPH + H+ (R04533, EC 1.1.1.100). Catalysed by 3-oxoacyl-[acyl-carrier protein] reductase: Csac_1605.
- (3R)-3-Hydroxybutanoyl-[acyl-carrier protein] <=> But-2-enoyl-[acyl-carrier protein]. (3R)-3-Hydroxybutanoyl-[acyl-carrier protein] <=> But-2-enoyl-[acyl-carrier protein] + H2O (R04428, EC 4.2.1.59). Catalysed by 3-hydroxyacyl-[acyl-carrier-protein] dehydratase: Csac_1364.
- 3-Oxohexanoyl-[acp] <=> (3R)-3-Hydroxyhexanoyl-[acyl-carrier protein]. (3R)-3-Hydroxyhexanoyl-[acyl-carrier protein] + NADP+ <=> 3-Oxohexanoyl-[acp] + NADPH + H+ (R04953, EC 1.1.1.100). Catalysed by 3-oxoacyl-[acyl-carrier protein] reductase: Csac_1605.
- (3R)-3-Hydroxyhexanoyl-[acyl-carrier protein] <=> trans-Hex-2-enoyl-[acp]. (3R)-3-Hydroxyhexanoyl-[acyl-carrier protein] <=> trans-Hex-2-enoyl-[acp] + H2O (R04954, EC 4.2.1.59). Catalysed by 3-hydroxyacyl-[acyl-carrier-protein] dehydratase: Csac_1364.
- 3-Oxooctanoyl-[acp] <=> (3R)-3-Hydroxyoctanoyl-[acyl-carrier protein]. (3R)-3-Hydroxyoctanoyl-[acyl-carrier protein] + NADP+ <=> 3-Oxooctanoyl-[acp] + NADPH + H+ (R04536, EC 1.1.1.100). Catalysed by 3-oxoacyl-[acyl-carrier protein] reductase: Csac_1605.
- (3R)-3-Hydroxyoctanoyl-[acyl-carrier protein] <=> trans-Oct-2-enoyl-[acp]. (3R)-3-Hydroxyoctanoyl-[acyl-carrier protein] <=> trans-Oct-2-enoyl-[acp] + H2O (R04537, EC 4.2.1.59). Catalysed by 3-hydroxyacyl-[acyl-carrier-protein] dehydratase: Csac_1364.
- 3-Oxodecanoyl-[acp] <=> (3R)-3-Hydroxydecanoyl-[acyl-carrier protein]. (3R)-3-Hydroxydecanoyl-[acyl-carrier protein] + NADP+ <=> 3-Oxodecanoyl-[acp] + NADPH (R04534, EC 1.1.1.100). Catalysed by 3-oxoacyl-[acyl-carrier protein] reductase: Csac_1605.
- (3R)-3-Hydroxydecanoyl-[acyl-carrier protein] <=> trans-Dec-2-enoyl-[acp]. (3R)-3-Hydroxydecanoyl-[acyl-carrier protein] <=> trans-Dec-2-enoyl-[acp] + H2O (R04535, EC 4.2.1.59). Catalysed by 3-hydroxyacyl-[acyl-carrier-protein] dehydratase: Csac_1364.
- 3-Oxododecanoyl-[acp] <=> (3R)-3-Hydroxydodecanoyl-[acyl-carrier protein]. (3R)-3-Hydroxydodecanoyl-[acyl-carrier protein] + NADP+ <=> 3-Oxododecanoyl-[acp] + NADPH + H+ (R04964, EC 1.1.1.100). Catalysed by 3-oxoacyl-[acyl-carrier protein] reductase: Csac_1605.
- (3R)-3-Hydroxydodecanoyl-[acyl-carrier protein] <=> trans-Dodec-2-enoyl-[acp]. (3R)-3-Hydroxydodecanoyl-[acyl-carrier protein] <=> trans-Dodec-2-enoyl-[acp] + H2O (R04965, EC 4.2.1.59). Catalysed by 3-hydroxyacyl-[acyl-carrier-protein] dehydratase: Csac_1364.
- 3-Oxotetradecanoyl-[acp] <=> (3R)-3-Hydroxytetradecanoyl-[acyl-carrier protein]. (3R)-3-Hydroxytetradecanoyl-[acyl-carrier protein] + NADP+ <=> 3-Oxotetradecanoyl-[acp] + NADPH + H+ (R04566, EC 1.1.1.100). Catalysed by 3-oxoacyl-[acyl-carrier protein] reductase: Csac_1605.
- (3R)-3-Hydroxytetradecanoyl-[acyl-carrier protein] <=> trans-Tetradec-2-enoyl-[acp]. (3R)-3-Hydroxytetradecanoyl-[acyl-carrier protein] <=> trans-Tetradec-2-enoyl-[acp] + H2O (R04568, EC 4.2.1.59). Catalysed by 3-hydroxyacyl-[acyl-carrier-protein] dehydratase: Csac_1364.
- 3-Oxohexadecanoyl-[acp] <=> (3R)-3-Hydroxypalmitoyl-[acyl-carrier protein]. (3R)-3-Hydroxypalmitoyl-[acyl-carrier protein] + NADP+ <=> 3-Oxohexadecanoyl-[acp] + NADPH + H+ (R04543, EC 1.1.1.100). Catalysed by 3-oxoacyl-[acyl-carrier protein] reductase: Csac_1605.
- (3R)-3-Hydroxypalmitoyl-[acyl-carrier protein] <=> trans-Hexadec-2-enoyl-[acp]. (3R)-3-Hydroxypalmitoyl-[acyl-carrier protein] <=> trans-Hexadec-2-enoyl-[acp] + H2O (R04544, EC 4.2.1.59). Catalysed by 3-hydroxyacyl-[acyl-carrier-protein] dehydratase: Csac_1364.
- Malonyl-CoA + Acyl-carrier protein <=> Malonyl-[acyl-carrier protein]. Malonyl-CoA + Acyl-carrier protein <=> CoA + Malonyl-[acyl-carrier protein] (R01626, EC 2.3.1.39). Catalysed by [acyl-carrier-protein] S-malonyltransferase: Csac_1604.
- Pyruvate <=> Phosphoenolpyruvate. ATP + Pyruvate + Orthophosphate <=> AMP + Phosphoenolpyruvate + Diphosphate (R00206, EC 2.7.9.1). Catalysed by pyruvate, orthophosphate dikinase: Csac_1955.
- D-Erythrose 4-phosphate + Glycerone phosphate <=> Sedoheptulose 1,7-bisphosphate. Sedoheptulose 1,7-bisphosphate <=> Glycerone phosphate + D-Erythrose 4-phosphate (R01829, EC 4.1.2.13). Catalysed by fructose-bisphosphate aldolase, class II: Csac_0349, Csac_1189.
- 5'-Methylthioadenosine <=> S-Methyl-5-thio-D-ribose 1-phosphate. 5'-Methylthioadenosine + Orthophosphate <=> Adenine + S-Methyl-5-thio-D-ribose 1-phosphate (R01402, EC 2.4.2.28). Catalysed by 5'-methylthioadenosine phosphorylase: Csac_1924, Csac_2325; purine-nucleoside/S-methyl-5'-thioadenosine phosphorylase / adenosine deaminase: Csac_2035.
- S-Methyl-5-thio-D-ribose 1-phosphate <=> S-Methyl-5-thio-D-ribulose 1-phosphate (R04420, EC 5.3.1.23). Catalysed by methylthioribose-1-phosphate isomerase: Csac_1923.
- Dolichyl phosphate D-mannose + [Protein]-L-serine <=> (Man)1 (Ser/Thr)1. Dolichyl phosphate D-mannose + [Protein]-L-serine <=> Dolichyl phosphate + G13027 (R07620, EC 2.4.1.109). Catalysed by dolichyl-phosphate-mannose-protein mannosyltransferase: Csac_1081.
- Hydroxypyruvate <=> D-Glycerate. D-Glycerate + NAD+ <=> Hydroxypyruvate + NADH + H+ (R01388, EC 1.1.1.26). Catalysed by glyoxylate reductase: Csac_0351.
- D-Glycerate <=> 2-Phospho-D-glycerate. D-Glycerate + ATP <=> 2-Phospho-D-glycerate + ADP (R08572, EC 2.7.1.165). Catalysed by glycerate 2-kinase: Csac_1341.
- alpha-D-Glucose 6-phosphate <=> beta-D-Glucose 6-phosphate (R02739, EC 5.3.1.9). Catalysed by glucose/mannose-6-phosphate isomerase: Csac_1187.
- Glycine <=> Ammonia. Glycine + Tetrahydrofolate + NAD+ <=> 5,10-Methylenetetrahydrofolate + Ammonia + CO2 + NADH + H+ (R01221, EC 1.4.1.27). Catalysed by dihydrolipoyl dehydrogenase: Csac_0873.
- 3-Ketoglutaryl-[acp] methyl ester <=> 3-Hydroxyglutaryl-[acp] methyl ester. 3-Ketoglutaryl-[acp] methyl ester + NADPH + H+ <=> 3-Hydroxyglutaryl-[acp] methyl ester + NADP+ (R10116, EC 1.1.1.100). Catalysed by 3-oxoacyl-[acyl-carrier protein] reductase: Csac_1605.
- 3-Hydroxyglutaryl-[acp] methyl ester <=> Enoylglutaryl-[acp] methyl ester. 3-Hydroxyglutaryl-[acp] methyl ester <=> Enoylglutaryl-[acp] methyl ester + H2O (R10117, EC 4.2.1.59). Catalysed by 3-hydroxyacyl-[acyl-carrier-protein] dehydratase: Csac_1364.
- 3-Ketopimeloyl-[acp] methyl ester <=> 3-Hydroxypimeloyl-[acp] methyl ester. 3-Ketopimeloyl-[acp] methyl ester + NADPH + H+ <=> 3-Hydroxypimeloyl-[acp] methyl ester + NADP+ (R10120, EC 1.1.1.100). Catalysed by 3-oxoacyl-[acyl-carrier protein] reductase: Csac_1605.
- 3-Hydroxypimeloyl-[acp] methyl ester <=> Enoylpimeloyl-[acp] methyl ester. 3-Hydroxypimeloyl-[acp] methyl ester <=> Enoylpimeloyl-[acp] methyl ester + H2O (R10121, EC 4.2.1.59). Catalysed by 3-hydroxyacyl-[acyl-carrier-protein] dehydratase: Csac_1364.
- Uridine <=> alpha-D-Ribose 1-phosphate. Uridine + Orthophosphate <=> Uracil + alpha-D-Ribose 1-phosphate (R01876, EC 2.4.2.2). Catalysed by pyrimidine-nucleoside phosphorylase: Csac_2318.
- Guanosine <=> alpha-D-Ribose 1-phosphate. Guanosine + Orthophosphate <=> Guanine + alpha-D-Ribose 1-phosphate (R02147, EC 2.4.2.1). Catalysed by purine-nucleoside phosphorylase: Csac_2315; purine-nucleoside/S-methyl-5'-thioadenosine phosphorylase / adenosine deaminase: Csac_2035.
- D-Ribulose 1-phosphate <=> Glycerone phosphate. D-Ribulose 1-phosphate <=> Glycerone phosphate + Glycolaldehyde (R12696, EC 4.1.2.17). Catalysed by L-fuculose-phosphate aldolase: Csac_0425, Csac_0865.
- Xylitol <=> D-Xylulose. Xylitol + NAD+ <=> D-Xylulose + NADH + H+ (R01896, EC 1.1.1.14). Catalysed by L-iditol 2-dehydrogenase: Csac_0763, Csac_1226.
- D-Xylulose <=> D-Xylulose 5-phosphate. ATP + D-Xylulose <=> ADP + D-Xylulose 5-phosphate (R01639, EC 2.7.1.17). Catalysed by xylulokinase: Csac_0348, Csac_0798.
- Phenylacetic acid <=> Phenylacetyl-CoA. ATP + Phenylacetic acid + CoA <=> AMP + Diphosphate + Phenylacetyl-CoA (R02539, EC 6.2.1.30). Catalysed by phenylacetate-CoA ligase: Csac_2051, Csac_2054, Csac_2114.
- L-Formylkynurenine <=> L-Kynurenine. L-Formylkynurenine + H2O <=> Formate + L-Kynurenine (R01959, EC 3.5.1.9). Catalysed by arylformamidase: Csac_0804.
- L-Leucine <=> 4-Methyl-2-oxopentanoate. L-Leucine + 2-Oxoglutarate <=> 4-Methyl-2-oxopentanoate + L-Glutamate (R01090, EC 2.6.1.42). Catalysed by branched-chain amino acid aminotransferase: Csac_0835.
- 4-Methyl-2-oxopentanoate + Thiamin diphosphate <=> 3-Methyl-1-hydroxybutyl-ThPP + CO2 (R07601, EC 1.2.4.4). Catalysed by 2-oxoisovalerate dehydrogenase E1 component: Csac_0874.
- 3-Methyl-1-hydroxybutyl-ThPP + Enzyme N6-(lipoyl)lysine <=> [Dihydrolipoyllysine-residue (2-methylpropanoyl)transferase] S-(3-methylbutanoyl)dihydrolipoyllysine + Thiamin diphosphate (R07602, EC 1.2.4.4). Catalysed by 2-oxoisovalerate dehydrogenase E1 component: Csac_0874.
- Oxaloacetate <=> L-Aspartate. L-Aspartate + 2-Oxoglutarate <=> Oxaloacetate + L-Glutamate (R00355, EC 2.6.1.1). Catalysed by aspartate aminotransferase: Csac_1578.
- CO2 <=> Formylmethanofuran. Formylmethanofuran + 2 Oxidized ferredoxin + H2O <=> Methanofuran + 2 Reduced ferredoxin + CO2 + 2 H+ (R03015, EC 1.2.7.12). Catalysed by formylmethanofuran dehydrogenase subunit E: Csac_0177.
- Anthraniloyl-CoA <=> 2-Methylquinolin-4-ol. Anthraniloyl-CoA + 2 Malonyl-CoA <=> 2-Methylquinolin-4-ol + 3 CO2 + 3 CoA (R12049, EC 2.3.1.-). Catalysed by acyl carrier protein: Csac_1606.
- Indoleglycerol phosphate <=> Indole. Indoleglycerol phosphate <=> Indole + D-Glyceraldehyde 3-phosphate (R02340, EC 4.2.1.20). Catalysed by tryptophan synthase alpha chain: Csac_2230; tryptophan synthase beta chain: Csac_2231; tryptophan synthase beta chain: Csac_0030.
- Nitrogen <=> Ammonia. 16 ATP + Nitrogen + 8 Reduced ferredoxin + 8 H+ + 16 H2O <=> 16 Orthophosphate + 16 ADP + 8 Oxidized ferredoxin + 2 Ammonia + Hydrogen (R05185, EC 1.18.6.1). Catalysed by nitrogenase molybdenum-iron protein alpha chain: Csac_2463; nitrogenase iron protein NifH: Csac_2466; nitrogenase molybdenum-iron protein beta chain: Csac_2462.
- Adenosine <=> Inosine. Adenosine + H2O <=> Inosine + Ammonia (R01560, EC 3.5.4.4). Catalysed by purine-nucleoside/S-methyl-5'-thioadenosine phosphorylase / adenosine deaminase: Csac_2035.
- Inosine <=> Hypoxanthine. Inosine + Orthophosphate <=> Hypoxanthine + alpha-D-Ribose 1-phosphate (R01863, EC 2.4.2.1). Catalysed by purine-nucleoside phosphorylase: Csac_2315; purine-nucleoside/S-methyl-5'-thioadenosine phosphorylase / adenosine deaminase: Csac_2035.
- Thiamin monophosphate <=> Thiamine. Thiamin monophosphate + H2O <=> Thiamine + Orthophosphate (R02135, EC 3.1.3.1, 3.1.3.100). Catalysed by alkaline phosphatase: Csac_2767; ribosome biogenesis GTPase / thiamine phosphate phosphatase: Csac_2075.
- Thiamine <=> Thiamin diphosphate. ATP + Thiamine <=> AMP + Thiamin diphosphate (R00619, EC 2.7.6.2). Catalysed by thiamine pyrophosphokinase: Csac_2348.
- (Gal)1 (GlcNAc)2 (S)1 <=> (Gal)1 (GlcNAc)1 (S)1. G13074 + H2O <=> G01391 + N-Acetyl-D-glucosamine (R07809, EC 3.2.1.52). Catalysed by hexosaminidase: Csac_2539.
- (Gal)1 (GlcNAc)2 (S)2 <=> (Gal)1 (GlcNAc)1 (S)1. G13073 + H2O <=> G01391 + N-Acetyl-D-glucosamine 6-sulfate (R07810, EC 3.2.1.52). Catalysed by hexosaminidase: Csac_2539.
- 7,8-Dihydroneopterin 3'-triphosphate <=> 6-Pyruvoyltetrahydropterin. 7,8-Dihydroneopterin 3'-triphosphate <=> 6-Pyruvoyltetrahydropterin + Triphosphate (R04286, EC 4.2.3.12). Catalysed by 6-pyruvoyltetrahydropterin/6-carboxytetrahydropterin synthase: Csac_0210.
- Ammonia <=> L-Glutamine. ATP + L-Glutamate + Ammonia <=> ADP + Orthophosphate + L-Glutamine (R00253, EC 6.3.1.2). Catalysed by glutamine synthetase: Csac_1211.
- (2R)-O-Phospho-3-sulfolactate <=> (2R)-3-Sulfolactate. (2R)-O-Phospho-3-sulfolactate + H2O <=> (2R)-3-Sulfolactate + Orthophosphate (R05789, EC 3.1.3.71). Catalysed by 2-phosphosulfolactate phosphatase: Csac_0183.
- D-Glyceraldehyde <=> D-Glycerate. D-Glyceraldehyde + H2O + Oxidized ferredoxin <=> D-Glycerate + H+ + Reduced ferredoxin (R08571, EC 1.2.7.5). Catalysed by aldehyde:ferredoxin oxidoreductase: Csac_0969.
- L-Xylulose 5-phosphate <=> L-Ribulose 5-phosphate. L-Ribulose 5-phosphate <=> L-Xylulose 5-phosphate (R03244, EC 5.1.3.22). Catalysed by L-ribulose-5-phosphate 3-epimerase: Csac_0598.
- L-Ribulose 5-phosphate <=> D-Xylulose 5-phosphate (R05850, EC 5.1.3.4). Catalysed by L-ribulose-5-phosphate 4-epimerase: Csac_0723.
- D-Galacturonate <=> D-Tagaturonate (R01983, EC 5.3.1.12). Catalysed by glucuronate isomerase: Csac_1949.
- Acetyl-CoA + Malonyl-[acyl-carrier protein] <=> Acetoacetyl-[acp]. Acetyl-CoA + Malonyl-[acyl-carrier protein] <=> Acetoacetyl-[acp] + CoA + CO2 (R10707, EC 2.3.1.180). Catalysed by 3-oxoacyl-[acyl-carrier-protein] synthase III: Csac_1603.
- 8-Amino-7-(carboxyamino)nonanoate <=> Dethiobiotin. 8-Amino-7-(carboxyamino)nonanoate + ATP <=> Dethiobiotin + ADP + Orthophosphate (R12934, EC 6.3.3.3). Catalysed by dethiobiotin synthetase: Csac_0305.
- Sulfate <=> Adenylyl sulfate. ATP + Sulfate <=> Diphosphate + Adenylyl sulfate (R00529, EC 2.7.7.4). Catalysed by sulfate adenylyltransferase subunit 1: Csac_1643; sulfate adenylyltransferase subunit 2: Csac_1642.
- Sulfite <=> Hydrogen sulfide. Hydrogen sulfide + 3 NADP+ + 3 H2O <=> Sulfite + 3 NADPH + 3 H+ (R00858, EC 1.8.1.2). Catalysed by anaerobic sulfite reductase subunit C: Csac_1637.
